Cardiolipin Biosynthesis CL(18:1(9Z)/16:0/18:2(9Z,12Z)/18:2(9Z,12Z)) (SMP0079102, PW080118)

Organism: Bos taurus
Category: Metabolic

Summary:
Cardiolipin (CL) is an important component of the inner mitochondrial membrane where it constitutes about 20% of the total lipid composition. It is essential for the optimal function of numerous enzymes that are involved in mitochondrial energy metabolism. (Wikipedia) Cardiolipin biosynthesis occurs mainly in the mitochondria, but there also exists an alternative synthesis route for CDP-diacylglycerol that takes place in the endoplasmic reticulum. This second route may supplement this pathway. All membrane-localized enzymes are coloured dark green in the image. First, dihydroxyacetone phosphate (or glycerone phosphate) from glycolysis is used by the cytosolic enzyme glycerol-3-phosphate dehydrogenase [NAD(+)] to synthesize sn-glycerol 3-phosphate. Second, the mitochondrial outer membrane enzyme glycerol-3-phosphate acyltransferase esterifies an acyl-group to the sn-1 position of sn-glycerol 3-phosphate to form 1-acyl-sn-glycerol 3-phosphate (lysophosphatidic acid or LPA). Third, the enzyme 1-acyl-sn-glycerol-3-phosphate acyltransferase converts LPA into phosphatidic acid (PA or 1,2-diacyl-sn-glycerol 3-phosphate) by esterifying an acyl-group to the sn-2 position of the glycerol backbone. PA is then transferred to the inner mitochondrial membrane to continue cardiolipin synthesis. Fourth, magnesium-dependent phosphatidate cytidylyltransferase catalyzes the conversion of PA into CDP-diacylglycerol. Fifth, CDP-diacylglycerol--glycerol-3-phosphate 3-phosphatidyltransferase synthesizes phosphatidylglycerophosphate (PGP). Sixth, phosphatidylglycerophosphatase and protein-tyrosine phosphatase dephosphorylates PGP to form phosphatidylglycerol (PG). Last, cardiolipin synthase catalyzes the synthesis of cardiolipin by transferring a phosphatidyl group from a second CDP-diacylglycerol to PG. It requires a divalent metal cation cofactor.

Steps:
1. NADH + Dihydroxyacetone phosphate + Hydrogen Ion => NAD + Glycerol 3-phosphate; catalyst: Glycerol-3-phosphate dehydrogenase [NAD(+)], cytoplasmic (GPD1)
2. Oleoyl-CoA + Glycerol 3-phosphate => Coenzyme A + LPA(18:1(9Z)/0:0); catalyst: Dihydroxyacetone phosphate acyltransferase (GNPAT)
3. LPA(18:1(9Z)/0:0) + Palmityl-CoA => Coenzyme A + PA(18:1(9Z)/16:0); catalyst: 1-acyl-sn-glycerol-3-phosphate acyltransferase delta (AGPAT4)
4. Transport: PA(18:1(9Z)/16:0) [Mitochondrial Outer Membrane] => PA(18:1(9Z)/16:0) [Mitochondrial Inner Membrane]
5. PA(18:1(9Z)/16:0) + Cytidine triphosphate => CDP-DG(18:1(9Z)/16:0) + Pyrophosphate; catalyst: Phosphatidate cytidylyltransferase 2 (CDS2); EC 2.7.7.41
6. CDP-DG(18:1(9Z)/16:0) + Glycerol 3-phosphate => Cytidine monophosphate + PGP(18:1(9Z)/16:0); catalyst: CDP-diacylglycerol--glycerol-3-phosphate 3-phosphatidyltransferase, mitochondrial (PGS1); EC 2.7.8.5
7. PGP(18:1(9Z)/16:0) + Water => PG(18:1(9Z)/16:0) + Phosphate; catalyst: Protein tyrosine phosphatase, mitochondrial 1 (PTPMT1)
8. CDP-DG(18:2(9Z,12Z)/18:2(9Z,12Z)) + PG(18:1(9Z)/16:0) => Cytidine monophosphate + CL(18:1(9Z)/16:0/18:2(9Z,12Z)/18:2(9Z,12Z)); catalyst: CRLS1 protein (CRLS1)

Linked pathways:
Glycolysis via Dihydroxyacetone phosphate

Proteins:
Glycerol-3-phosphate dehydrogenase [NAD(+)], cytoplasmic (GPD1, Q5EA88); Phosphatidate cytidylyltransferase 2 (CDS2, A0JNC1); Dihydroxyacetone phosphate acyltransferase (GNPAT, A4IF87); CDP-diacylglycerol--glycerol-3-phosphate 3-phosphatidyltransferase, mitochondrial (PGS1, Q2KJ28); CRLS1 protein (CRLS1, A5PJS7); Protein tyrosine phosphatase, mitochondrial 1 (PTPMT1, Q2NKZ7); 1-acyl-sn-glycerol-3-phosphate acyltransferase delta (AGPAT4, Q5E9R2)

Metabolites:
CDP-DG(18:1(9Z)/16:0); CDP-DG(18:2(9Z,12Z)/18:2(9Z,12Z)); CL(18:1(9Z)/16:0/18:2(9Z,12Z)/18:2(9Z,12Z)); Coenzyme A; Cytidine monophosphate; Cytidine triphosphate; Dihydroxyacetone phosphate; Glycerol 3-phosphate; Hydrogen Ion; LPA(18:1(9Z)/0:0); NAD; NADH; Oleoyl-CoA; PA(18:1(9Z)/16:0); PG(18:1(9Z)/16:0); PGP(18:1(9Z)/16:0); Palmityl-CoA; Phosphate; Pyrophosphate; Water